Beta oxidation of unsaturated fatty acids (n-9) (peroxisomal) in Homo sapiens
Subsystem of ecModel_batch (SysBioChalmers/EnzymeConstrained_humanModels), a genome-scale metabolic model of Homo sapiens. It holds 58 reactions and 9 genes.

1. (arm) (arm_HMR_3326)
   hexacosenoyl-CoA + O2 -> pmet_HMR_3326  (peroxisome)
   Genes: ACOX3 or ACOX1

2. (No1) (HMR_3326No1)
   12.8601 prot_O15254 [extracellular] + pmet_HMR_3326 [peroxisome] -> H2O2 [peroxisome] + trans,cis-2,17-hexacosadienoyl-CoA [peroxisome]
   Genes: ACOX3

3. (No1) (HMR_3327No1)
   H2O [peroxisome] + trans,cis-2,17-hexacosadienoyl-CoA [peroxisome] + 1.5288e-07 prot_P40939 [extracellular] + 1.5288e-07 prot_Q08426 [extracellular] + 1.5288e-07 prot_O75521 [extracellular] + 1.5288e-07 prot_P42126 [extracellular] -> 3(S)-hydroxy-hexacosenoyl-CoA [peroxisome]
   Genes: HADHA and EHHADH and ECI1 and ECI2

4. (No1) (HMR_3328No1)
   3(S)-hydroxy-hexacosenoyl-CoA [peroxisome] + NAD+ [peroxisome] + 1.5288e-07 prot_Q08426 [extracellular] + 1.5288e-07 prot_P09110 [extracellular] + 1.5288e-07 prot_P51659 [extracellular] -> 3-oxo-hexacosenoyl-CoA [peroxisome] + H+ [peroxisome] + NADH [peroxisome]
   Genes: ACAA1 and EHHADH and HSD17B4

5. (No1) (HMR_3329No1)
   3-oxo-hexacosenoyl-CoA [peroxisome] + CoA [peroxisome] + 1.8769e-05 prot_P09110 [extracellular] + 1.8769e-05 prot_Q9ULV0 [extracellular] -> (15Z)-tetracosenoyl-CoA [peroxisome] + acetyl-CoA [peroxisome]
   Genes: ACAA1 and MYO5B

6. (arm) (arm_HMR_3330)
   (15Z)-tetracosenoyl-CoA + O2 -> pmet_HMR_3330  (peroxisome)
   Genes: ACOX3 or ACOX1

7. (No1) (HMR_3330No1)
   12.8601 prot_O15254 [extracellular] + pmet_HMR_3330 [peroxisome] -> H2O2 [peroxisome] + trans,cis-2,15-tetracosadienoyl-CoA [peroxisome]
   Genes: ACOX3

8. (No1) (HMR_3331No1)
   H2O [peroxisome] + trans,cis-2,15-tetracosadienoyl-CoA [peroxisome] + 1.5288e-07 prot_P40939 [extracellular] + 1.5288e-07 prot_Q08426 [extracellular] + 1.5288e-07 prot_O75521 [extracellular] + 1.5288e-07 prot_P42126 [extracellular] -> 3(S)-hydroxy-cis-15-tetracosaenoyl-CoA [peroxisome]
   Genes: HADHA and EHHADH and ECI1 and ECI2

9. (No1) (HMR_3332No1)
   3(S)-hydroxy-cis-15-tetracosaenoyl-CoA [peroxisome] + NAD+ [peroxisome] + 1.5288e-07 prot_Q08426 [extracellular] + 1.5288e-07 prot_P09110 [extracellular] + 1.5288e-07 prot_P51659 [extracellular] -> 3-oxo-cis-15-tetracosaenoyl-CoA [peroxisome] + H+ [peroxisome] + NADH [peroxisome]
   Genes: ACAA1 and EHHADH and HSD17B4

10. (No1) (HMR_3333No1)
   3-oxo-cis-15-tetracosaenoyl-CoA [peroxisome] + CoA [peroxisome] + 1.8769e-05 prot_P09110 [extracellular] + 1.8769e-05 prot_Q9ULV0 [extracellular] -> (13Z)-docosenoyl-CoA [peroxisome] + acetyl-CoA [peroxisome]
   Genes: ACAA1 and MYO5B

11. (arm) (arm_HMR_3334)
   (13Z)-docosenoyl-CoA + O2 -> pmet_HMR_3334  (peroxisome)
   Genes: ACOX3 or ACOX1

12. (No1) (HMR_3334No1)
   12.8601 prot_O15254 [extracellular] + pmet_HMR_3334 [peroxisome] -> H2O2 [peroxisome] + trans,cis-2,13-docosadienoyl-CoA [peroxisome]
   Genes: ACOX3

13. (No1) (HMR_3335No1)
   H2O [peroxisome] + trans,cis-2,13-docosadienoyl-CoA [peroxisome] + 1.5288e-07 prot_P40939 [extracellular] + 1.5288e-07 prot_Q08426 [extracellular] + 1.5288e-07 prot_O75521 [extracellular] + 1.5288e-07 prot_P42126 [extracellular] -> 3(S)-hydroxy-13-cis-docosenoyl-CoA [peroxisome]
   Genes: HADHA and EHHADH and ECI1 and ECI2

14. (No1) (HMR_3336No1)
   3(S)-hydroxy-13-cis-docosenoyl-CoA [peroxisome] + NAD+ [peroxisome] + 1.5288e-07 prot_Q08426 [extracellular] + 1.5288e-07 prot_P09110 [extracellular] + 1.5288e-07 prot_P51659 [extracellular] -> 3-oxo-13cis-docosenoyl-CoA [peroxisome] + H+ [peroxisome] + NADH [peroxisome]
   Genes: ACAA1 and EHHADH and HSD17B4

15. (No1) (HMR_3337No1)
   3-oxo-13cis-docosenoyl-CoA [peroxisome] + CoA [peroxisome] + 1.8769e-05 prot_P09110 [extracellular] + 1.8769e-05 prot_Q9ULV0 [extracellular] -> (11Z)-eicosenoyl-CoA [peroxisome] + acetyl-CoA [peroxisome]
   Genes: ACAA1 and MYO5B

16. (arm) (arm_HMR_3338)
   (11Z)-eicosenoyl-CoA + O2 -> pmet_HMR_3338  (peroxisome)
   Genes: ACOX3 or ACOX1

17. (No1) (HMR_3338No1)
   12.8601 prot_O15254 [extracellular] + pmet_HMR_3338 [peroxisome] -> H2O2 [peroxisome] + trans,cis-2,11-eicosadienoyl-CoA [peroxisome]
   Genes: ACOX3

18. (No1) (HMR_3339No1)
   H2O [peroxisome] + trans,cis-2,11-eicosadienoyl-CoA [peroxisome] + 1.5288e-07 prot_P40939 [extracellular] + 1.5288e-07 prot_Q08426 [extracellular] + 1.5288e-07 prot_O75521 [extracellular] + 1.5288e-07 prot_P42126 [extracellular] -> 3(S)-hydroxy-11-cis-eicosenoyl-CoA [peroxisome]
   Genes: HADHA and EHHADH and ECI1 and ECI2

19. (No1) (HMR_3340No1)
   3(S)-hydroxy-11-cis-eicosenoyl-CoA [peroxisome] + NAD+ [peroxisome] + 1.5288e-07 prot_Q08426 [extracellular] + 1.5288e-07 prot_P09110 [extracellular] + 1.5288e-07 prot_P51659 [extracellular] -> 3-oxo-11-cis-eicosenoyl-CoA [peroxisome] + H+ [peroxisome] + NADH [peroxisome]
   Genes: ACAA1 and EHHADH and HSD17B4

20. (No1) (HMR_3341No1)
   3-oxo-11-cis-eicosenoyl-CoA [peroxisome] + CoA [peroxisome] + 1.8769e-05 prot_P09110 [extracellular] + 1.8769e-05 prot_Q9ULV0 [extracellular] -> acetyl-CoA [peroxisome] + oleoyl-CoA [peroxisome]
   Genes: ACAA1 and MYO5B

21. (arm) (arm_HMR_3342)
   O2 + oleoyl-CoA -> pmet_HMR_3342  (peroxisome)
   Genes: ACOX3 or ACOX1

22. (No1) (HMR_3342No1)
   12.8601 prot_O15254 [extracellular] + pmet_HMR_3342 [peroxisome] -> H2O2 [peroxisome] + trans,cis-octadeca-2,9-dienoyl-CoA [peroxisome]
   Genes: ACOX3

23. (No1) (HMR_3343No1)
   H2O [peroxisome] + trans,cis-octadeca-2,9-dienoyl-CoA [peroxisome] + 1.5288e-07 prot_P40939 [extracellular] + 1.5288e-07 prot_Q08426 [extracellular] + 1.5288e-07 prot_O75521 [extracellular] + 1.5288e-07 prot_P42126 [extracellular] -> (S)-3-hydroxyoleyleoyl-CoA [peroxisome]
   Genes: HADHA and EHHADH and ECI1 and ECI2

24. (No1) (HMR_3344No1)
   (S)-3-hydroxyoleyleoyl-CoA [peroxisome] + NAD+ [peroxisome] + 1.5288e-07 prot_Q08426 [extracellular] + 1.5288e-07 prot_P09110 [extracellular] + 1.5288e-07 prot_P51659 [extracellular] -> 3-oxooleoyl-CoA [peroxisome] + H+ [peroxisome] + NADH [peroxisome]
   Genes: ACAA1 and EHHADH and HSD17B4

25. (No1) (HMR_3345No1)
   3-oxooleoyl-CoA [peroxisome] + CoA [peroxisome] + 1.8769e-05 prot_P09110 [extracellular] + 1.8769e-05 prot_Q9ULV0 [extracellular] -> 7-hexadecenoyl-CoA [peroxisome] + acetyl-CoA [peroxisome]
   Genes: ACAA1 and MYO5B

26. (arm) (arm_HMR_3346)
   7-hexadecenoyl-CoA + O2 -> pmet_HMR_3346  (peroxisome)
   Genes: ACOX3 or ACOX1

27. (No1) (HMR_3346No1)
   12.8601 prot_O15254 [extracellular] + pmet_HMR_3346 [peroxisome] -> H2O2 [peroxisome] + trans,cis-hexadeca-2,7-dienoyl-CoA [peroxisome]
   Genes: ACOX3

28. (No1) (HMR_3347No1)
   H2O [peroxisome] + trans,cis-hexadeca-2,7-dienoyl-CoA [peroxisome] + 1.5288e-07 prot_P40939 [extracellular] + 1.5288e-07 prot_Q08426 [extracellular] + 1.5288e-07 prot_O75521 [extracellular] + 1.5288e-07 prot_P42126 [extracellular] -> (S)-3-hydroxy-7-hexadecenoyl-CoA [peroxisome]
   Genes: HADHA and EHHADH and ECI1 and ECI2

29. (No1) (HMR_3348No1)
   (S)-3-hydroxy-7-hexadecenoyl-CoA [peroxisome] + NAD+ [peroxisome] + 1.5288e-07 prot_Q08426 [extracellular] + 1.5288e-07 prot_P09110 [extracellular] + 1.5288e-07 prot_P51659 [extracellular] -> 3-oxo-7-hexadecenoyl-CoA [peroxisome] + H+ [peroxisome] + NADH [peroxisome]
   Genes: ACAA1 and EHHADH and HSD17B4

30. (No1) (HMR_3349No1)
   3-oxo-7-hexadecenoyl-CoA [peroxisome] + CoA [peroxisome] + 1.8769e-05 prot_P09110 [extracellular] + 1.8769e-05 prot_Q9ULV0 [extracellular] -> 5-tetradecenoyl-CoA [peroxisome] + acetyl-CoA [peroxisome]
   Genes: ACAA1 and MYO5B

31. (arm) (arm_HMR_3350)
   5-tetradecenoyl-CoA + O2 -> pmet_HMR_3350  (peroxisome)
   Genes: ACOX3 or ACOX1

32. (No1) (HMR_3350No1)
   12.8601 prot_O15254 [extracellular] + pmet_HMR_3350 [peroxisome] -> H2O2 [peroxisome] + trans,cis-myristo-2,5-dienoyl-CoA [peroxisome]
   Genes: ACOX3

33. (No1) (HMR_3351No1)
   H2O [peroxisome] + trans,cis-myristo-2,5-dienoyl-CoA [peroxisome] + 1.5288e-07 prot_P40939 [extracellular] + 1.5288e-07 prot_Q08426 [extracellular] + 1.5288e-07 prot_O75521 [extracellular] + 1.5288e-07 prot_P42126 [extracellular] -> cis-(3S)-hydroxytetradec-5-enoyl-CoA [peroxisome]
   Genes: HADHA and EHHADH and ECI1 and ECI2

34. (No1) (HMR_3352No1)
   cis-(3S)-hydroxytetradec-5-enoyl-CoA [peroxisome] + NAD+ [peroxisome] + 1.5288e-07 prot_Q08426 [extracellular] + 1.5288e-07 prot_P09110 [extracellular] + 1.5288e-07 prot_P51659 [extracellular] -> 3-oxomyrist-5-enoyl-CoA [peroxisome] + H+ [peroxisome] + NADH [peroxisome]
   Genes: ACAA1 and EHHADH and HSD17B4

35. (No1) (HMR_3353No1)
   3-oxomyrist-5-enoyl-CoA [peroxisome] + CoA [peroxisome] + 1.8769e-05 prot_P09110 [extracellular] + 1.8769e-05 prot_Q9ULV0 [extracellular] -> (3Z)-dodecenoyl-CoA [peroxisome] + acetyl-CoA [peroxisome]
   Genes: ACAA1 and MYO5B

36. (reversible) (No1) (HMR_3355_REVNo1)
   (3Z)-dodecenoyl-CoA [peroxisome] + 1.5288e-07 prot_P40939 [extracellular] + 1.5288e-07 prot_Q08426 [extracellular] + 1.5288e-07 prot_O75521 [extracellular] + 1.5288e-07 prot_P42126 [extracellular] -> (2E)-dodecenoyl-CoA [peroxisome]
   Genes: HADHA and EHHADH and ECI1 and ECI2

37. (No1) (HMR_3355No1)
   (2E)-dodecenoyl-CoA [peroxisome] + 1.5288e-07 prot_P40939 [extracellular] + 1.5288e-07 prot_Q08426 [extracellular] + 1.5288e-07 prot_O75521 [extracellular] + 1.5288e-07 prot_P42126 [extracellular] -> (3Z)-dodecenoyl-CoA [peroxisome]
   Genes: HADHA and EHHADH and ECI1 and ECI2

38. (No1) (HMR_3375No1)
   (2E)-dodecenoyl-CoA [peroxisome] + 1.5288e-07 prot_P40939 [extracellular] + 1.5288e-07 prot_Q08426 [extracellular] + 1.5288e-07 prot_O75521 [extracellular] + 1.5288e-07 prot_P42126 [extracellular] -> (5Z)-dodecenoyl-CoA [peroxisome]
   Genes: HADHA and EHHADH and ECI1 and ECI2

39. (reversible) (No1) (HMR_3375_REVNo1)
   (5Z)-dodecenoyl-CoA [peroxisome] + 1.5288e-07 prot_P40939 [extracellular] + 1.5288e-07 prot_Q08426 [extracellular] + 1.5288e-07 prot_O75521 [extracellular] + 1.5288e-07 prot_P42126 [extracellular] -> (2E)-dodecenoyl-CoA [peroxisome]
   Genes: HADHA and EHHADH and ECI1 and ECI2

40. (No2) (HMR_3350No2)
   12.8601 prot_Q15067 [extracellular] + pmet_HMR_3350 [peroxisome] -> H2O2 [peroxisome] + trans,cis-myristo-2,5-dienoyl-CoA [peroxisome]
   Genes: ACOX1

41. (No2) (HMR_3346No2)
   12.8601 prot_Q15067 [extracellular] + pmet_HMR_3346 [peroxisome] -> H2O2 [peroxisome] + trans,cis-hexadeca-2,7-dienoyl-CoA [peroxisome]
   Genes: ACOX1

42. (No2) (HMR_3342No2)
   12.8601 prot_Q15067 [extracellular] + pmet_HMR_3342 [peroxisome] -> H2O2 [peroxisome] + trans,cis-octadeca-2,9-dienoyl-CoA [peroxisome]
   Genes: ACOX1

43. (No2) (HMR_3338No2)
   12.8601 prot_Q15067 [extracellular] + pmet_HMR_3338 [peroxisome] -> H2O2 [peroxisome] + trans,cis-2,11-eicosadienoyl-CoA [peroxisome]
   Genes: ACOX1

44. (No2) (HMR_3334No2)
   12.8601 prot_Q15067 [extracellular] + pmet_HMR_3334 [peroxisome] -> H2O2 [peroxisome] + trans,cis-2,13-docosadienoyl-CoA [peroxisome]
   Genes: ACOX1

45. (No2) (HMR_3330No2)
   12.8601 prot_Q15067 [extracellular] + pmet_HMR_3330 [peroxisome] -> H2O2 [peroxisome] + trans,cis-2,15-tetracosadienoyl-CoA [peroxisome]
   Genes: ACOX1

46. (No2) (HMR_3326No2)
   12.8601 prot_Q15067 [extracellular] + pmet_HMR_3326 [peroxisome] -> H2O2 [peroxisome] + trans,cis-2,17-hexacosadienoyl-CoA [peroxisome]
   Genes: ACOX1

47. (arm) (arm_HMR_3364)
   O2 + palmitoleoyl-CoA -> pmet_HMR_3364  (peroxisome)
   Genes: ACOX3 or ACOX1

48. (No1) (HMR_3364No1)
   12.8601 prot_O15254 [extracellular] + pmet_HMR_3364 [peroxisome] -> H2O2 [peroxisome] + trans,cis-hexadeca-2,9-dienoyl-CoA [peroxisome]
   Genes: ACOX3

49. (No1) (HMR_3365No1)
   H2O [peroxisome] + trans,cis-hexadeca-2,9-dienoyl-CoA [peroxisome] + 1.5288e-07 prot_P40939 [extracellular] + 1.5288e-07 prot_Q08426 [extracellular] + 1.5288e-07 prot_O75521 [extracellular] + 1.5288e-07 prot_P42126 [extracellular] -> (S)-3-hydroxypalmitoleoyl-CoA [peroxisome]
   Genes: HADHA and EHHADH and ECI1 and ECI2

50. (No1) (HMR_3367No1)
   (S)-3-hydroxypalmitoleoyl-CoA [peroxisome] + NAD+ [peroxisome] + 1.5288e-07 prot_Q08426 [extracellular] + 1.5288e-07 prot_P09110 [extracellular] + 1.5288e-07 prot_P51659 [extracellular] -> 3-oxopalmitoleoyl-CoA [peroxisome] + H+ [peroxisome] + NADH [peroxisome]
   Genes: ACAA1 and EHHADH and HSD17B4

51. (No1) (HMR_3368No1)
   3-oxopalmitoleoyl-CoA [peroxisome] + CoA [peroxisome] + 1.8769e-05 prot_P09110 [extracellular] + 1.8769e-05 prot_Q9ULV0 [extracellular] -> (7Z)-tetradecenoyl-CoA [peroxisome] + acetyl-CoA [peroxisome]
   Genes: ACAA1 and MYO5B

52. (arm) (arm_HMR_3369)
   (7Z)-tetradecenoyl-CoA + O2 -> pmet_HMR_3369  (peroxisome)
   Genes: ACOX3 or ACOX1

53. (No1) (HMR_3369No1)
   12.8601 prot_O15254 [extracellular] + pmet_HMR_3369 [peroxisome] -> H2O2 [peroxisome] + trans,cis-myristo-2,7-dienoyl-CoA [peroxisome]
   Genes: ACOX3

54. (No1) (HMR_3370No1)
   H2O [peroxisome] + trans,cis-myristo-2,7-dienoyl-CoA [peroxisome] + 1.5288e-07 prot_P40939 [extracellular] + 1.5288e-07 prot_Q08426 [extracellular] + 1.5288e-07 prot_O75521 [extracellular] + 1.5288e-07 prot_P42126 [extracellular] -> cis-(3S)-hydroxytetradec-7-enoyl-CoA [peroxisome]
   Genes: HADHA and EHHADH and ECI1 and ECI2

55. (No1) (HMR_3372No1)
   cis-(3S)-hydroxytetradec-7-enoyl-CoA [peroxisome] + NAD+ [peroxisome] + 1.5288e-07 prot_Q08426 [extracellular] + 1.5288e-07 prot_P09110 [extracellular] + 1.5288e-07 prot_P51659 [extracellular] -> 3-oxomyrist-7-enoyl-CoA [peroxisome] + H+ [peroxisome] + NADH [peroxisome]
   Genes: ACAA1 and EHHADH and HSD17B4

56. (No1) (HMR_3373No1)
   3-oxomyrist-7-enoyl-CoA [peroxisome] + CoA [peroxisome] + 1.8769e-05 prot_P09110 [extracellular] + 1.8769e-05 prot_Q9ULV0 [extracellular] -> (5Z)-dodecenoyl-CoA [peroxisome] + acetyl-CoA [peroxisome]
   Genes: ACAA1 and MYO5B

57. (No2) (HMR_3369No2)
   12.8601 prot_Q15067 [extracellular] + pmet_HMR_3369 [peroxisome] -> H2O2 [peroxisome] + trans,cis-myristo-2,7-dienoyl-CoA [peroxisome]
   Genes: ACOX1

58. (No2) (HMR_3364No2)
   12.8601 prot_Q15067 [extracellular] + pmet_HMR_3364 [peroxisome] -> H2O2 [peroxisome] + trans,cis-hexadeca-2,9-dienoyl-CoA [peroxisome]
   Genes: ACOX1